Glycine, serine, alanine, and threonine metabolism in Mycobacterium avium subsp paratuberculosis JQ5
Subsystem of AGORA2 Mycobacterium avium subsp paratuberculosis JQ5, a genome-scale metabolic model of Mycobacterium avium subsp paratuberculosis JQ5, version 2.01. It holds 19 reactions and 48 genes.
Reactions are grouped by the subsystem they have in other AGORA2 strains.

- L-aspartate + ATP => 4-Phospho-L-aspartate + ADP in the cytoplasm. aspartate kinase, irreversible, encoded by GYW_RS0106550 or WP_003876277.1 or GYW_RS0121390.
- L-Aspartate 4-semialdehyde + NADP+ + phosphate <=> 4-Phospho-L-aspartate + H+ + NADPH in the cytoplasm. aspartate-semialdehyde dehydrogenase (EC 1.2.1.11), encoded by WP_003877006.1 or GYW_RS0106545 or WP_003877006.1 or GYW_RS0106545.
- Choline + NAD+ => betaine aldehyde + H+ + NADH in the cytoplasm. choline dehydrogenase (EC 1.1.1.-, 1.1.1.1), encoded by GYW_RS0110055 or GYW_RS0122720 or WP_016705836.1 or WP_003874174.1 or WP_003875290.1 or GYW_RS0105370 or GYW_RS0114555 or GYW_RS0111190 or WP_003875756.1 or WP_003873252.1 or WP_033719086.1 or WP_016705601.1 or GYW_RS0118735 or GYW_RS0110730.
- betaine aldehyde + H2O + NAD+ => glycine betaine + 2 H+ + NADH in the cytoplasm. betaine-aldehyde dehydrogenase (EC 1.2.1.8), encoded by GYW_RS0117405.
- betaine aldehyde + H2O + NADP+ => glycine betaine + 2 H+ + NADPH in the cytoplasm. betaine-aldehyde dehydrogenase (EC 1.2.1.8), encoded by GYW_RS0117405.
- O2 + D-proline => 1-pyrroline-2-carboxylate + Hydrogen peroxide + H+ in the cytoplasm. pro-D[c]:oxygen oxidoreductase (deaminating) (EC 1.4.3.3), encoded by GYW_RS0123100.
- S-Aminomethyldihydrolipoylprotein + 5,6,7,8-Tetrahydrofolate => Dihydrolipolprotein + 5,10-Methylenetetrahydrofolate + Ammonium in the cytoplasm. glycine cleavage complex (EC 2.1.2.10), encoded by (unknown gene and GYW_RS0122565) or GYW_RS0103805 or WP_003872825.1.
- Dihydrolipolprotein + NAD+ => H+ + Lipoylprotein + NADH in the cytoplasm. glycine-cleavage complex (EC 1.8.1.4), encoded by GYW_RS0108535 or GYW_RS0112410 or (unknown gene and GYW_RS0122565) or (unknown gene and GYW_RS0122565 and unknown gene).
- L-serine + 5,6,7,8-Tetrahydrofolate <=> Glycine + H2O + 5,10-Methylenetetrahydrofolate in the cytoplasm. Glycine Hydroxymethyltransferase, Reversible (EC 2.1.2.1), encoded by WP_003875371.1 or GYW_RS0116790.
- L-homoserine + NAD+ <=> L-Aspartate 4-semialdehyde + H+ + NADH in the cytoplasm. homoserine dehydrogenase (NADH) (EC 1.1.1.3), encoded by WP_003873236.1 or GYW_RS0105880 or GYW_RS0105880 or WP_003873236.1.
- L-homoserine + NADP+ <=> L-Aspartate 4-semialdehyde + H+ + NADPH in the cytoplasm. homoserine dehydrogenase (NADPH) (EC 1.1.1.3), encoded by WP_003873236.1 or GYW_RS0105880 or WP_003873236.1 or GYW_RS0105880.
- ATP + L-homoserine => ADP + H+ + O-phosphonato-L-homoserine(2-) in the cytoplasm. homoserine kinase (EC 2.7.1.39), encoded by GYW_RS0105870 or WP_003873234.1.
- H2O + O-phosphonato-L-homoserine(2-) => phosphate + L-threonine in the cytoplasm. Threonine Synthase (EC 4.2.3.1), encoded by WP_003873235.1 or GYW_RS0105875.
- L-threonine => 2-Oxobutanoate + Ammonium in the cytoplasm. L-Threonine Deaminase (EC 4.3.1.19), encoded by GYW_RS0120850 or WP_016706209.1.
- 3-Phospho-D-glycerate + NAD+ <=> 3-phosphonatooxypyruvate(3-) + H+ + NADH in the cytoplasm. 3-Phospho-D-glycerateNAD+ 2-oxidoreductase (EC 1.1.1.95), encoded by GYW_RS0121730 or GYW_RS0107200.
- 3-phosphonatooxypyruvate(3-) + L-glutamate => 2-Oxoglutarate + O-Phospho-L-serine in the cytoplasm. Phosphoserine Transaminase (EC 2.6.1.52), encoded by GYW_RS0104185 or WP_003872901.1.
- H2O + O-Phospho-L-serine => phosphate + L-serine in the cytoplasm. Phosphoserine Phosphatase (L-Serine) (EC 3.1.3.3), encoded by GYW_RS0106350 or GYW_RS0106155 or GYW_RS0108290 or WP_016705965.1 or GYW_RS0114570 or GYW_RS0119105.
- Hydrogen sulfide + L-serine => L-cysteine + H2O in the cytoplasm. L-Serine hydro-lyase (adding homocysteine), encoded by GYW_RS0103160 or WP_003872698.1.
- H2O + D-O-Phosphoserine => phosphate + D-serine in the cytoplasm. phosphoserine phosphatase (d_Serine) (EC 3.1.3.3), encoded by GYW_RS0106350.